AGORA2 Prevotella nigrescens ATCC 33563: Respiration
Organism: Prevotella nigrescens ATCC 33563
10 reactions and 3 genes.
Reactions are grouped by the subsystem they have in other AGORA2 strains.

1. ATP synthase (four protons for one ATP), periplasmatic (ATPS4pp)
   ADP [cytoplasm] + 4 H+ [periplasm] + phosphate [cytoplasm] => ATP [cytoplasm] + H2O [cytoplasm] + 3 H+ [cytoplasm]

2. cytochrome oxidase bd (menaquinol-8: 2 protons), periplasmatic (CYTBD2pp)
   2 H+ [cytoplasm] + Menaquinol 8 [cytoplasm] + 0.5 O2 [cytoplasm] => H2O [cytoplasm] + 2 H+ [periplasm] + Menaquinone 8 [cytoplasm]

3. cytochrome oxidase bd (ubiquinol-8: 2 protons), periplasmatic (CYTBDpp)
   2 H+ [cytoplasm] + 0.5 O2 [cytoplasm] + Ubiquinol-8 [cytoplasm] => H2O [cytoplasm] + 2 H+ [periplasm] + Ubiquinone-8 [cytoplasm]

4. Fe2 NAD oxidoreductase (FE2DH)
   2 Fe2+ + H+ + NAD+ <=> 2 Fe3+ + NADH  (cytoplasm)
   Genes: g.28899.CDS.804

5. flavin reductase (NAD) (FLVRx), EC 1.5.1.36, 1.5.1.41
   H+ + NADH + Riboflavin => NAD+ + Reduced riboflavin  (cytoplasm)
   Genes: g.28899.CDS.257

6. hydrogenase (ubiquinone-8: 2 protons), periplasmatic (HYD1pp)
   Hydrogen [cytoplasm] + 2 H+ [cytoplasm] + Ubiquinone-8 [cytoplasm] => 2 H+ [periplasm] + Ubiquinol-8 [cytoplasm]

7. NADH dehydrogenase (ubiquinone-8 & 3.5 protons), periplasmatic (NADH6pp)
   4.5 H+ [cytoplasm] + NADH [cytoplasm] + Ubiquinone-8 [cytoplasm] => 3.5 H+ [periplasm] + NAD+ [cytoplasm] + Ubiquinol-8 [cytoplasm]

8. Ammonia-forming cytochrome c nitrite reductase, periplasmic (Menaquinol), periplasmatic (NO2rPmqpp)
   2 H+ [periplasm] + 3 Menaquinol 8 [cytoplasm] + Nitrite [periplasm] => 2 H2O [periplasm] + 3 Menaquinone 8 [cytoplasm] + Ammonium [periplasm]

9. Ammonia-forming cytochrome c nitrite reductase, periplasmic (Ubiquinol), periplasmatic (NO2rPuqpp)
   2 H+ [periplasm] + Nitrite [periplasm] + 3 Ubiquinol-8 [cytoplasm] => 2 H2O [periplasm] + Ammonium [periplasm] + 3 Ubiquinone-8 [cytoplasm]

10. Cytochrome c nitrite reductase (NTRIR5), EC 1.7.2.2
   6 Ferricytochrome c + 2 H2O + Ammonium <=> 6 Ferrocytochrome C + 8 H+ + Nitrite  (cytoplasm)
   Genes: g.28899.CDS.938